SRR9275414.asm1 (Gibbons-Lab/2021_microbiome_course_data): Other Amino Acid Metabolism
Organism: an organism or community that the file does not name
3 reactions and 2 genes.
The model file names no subsystems; reactions are grouped by the subsystem or pathway that their identifiers have in BiGG, VMH, KEGG or MetaCyc, so a group may be only a fragment of its pathway.

- Acetamide + H2O => Acetate + Ammonium in the cytosol. Amidase (EC 3.5.1.4), encoded by k79_225_31. Rhea 45048, 45049; KEGG R00321; MetaNetX MNXR95815.
- Choline + NAD+ => Betaine aldehyde + H+ + NADH in the cytosol. Choline dehydrogenase (EC 1.1.1.1), encoded by k79_522_41. Rhea 33051, 33052; KEGG R08557; MetaNetX MNXR96697.
- H+ + Ammonium hydroxide <=> H2O + Ammonium in the cytosol. NH4OH dissociation, no gene assigned. MetaNetX MNXR101949.

Genes: k79_225_31, k79_522_41